filtered-Reactions.tbl (DriesClose/Validation-PaRMMoSaHN): inosine-5'-phosphate biosynthesis I
Organism: an organism or community that the file does not name
9 reactions and 5 genes.

reaction | equation | compartment | EC | gene rule | PMID
rxn00800_c0: N6-(1,2-dicarboxyethyl)AMP AMP-lyase (fumarate-forming) | Adenylosuccinate ⇌ AMP + Fumarate | cytosol | 4.3.2.2 | MAHDIM_09255 | -
rxn03136_c0: 1-(5'-Phosphoribosyl)-5-amino-4-(N-succinocarboxamide)-imidazole AMP-lyase | SAICAR ⇌ H+ + Fumarate + AICAR | cytosol | 4.3.2.2 | MAHDIM_09255 | -
rxn03137_c0: 10-Formyltetrahydrofolate:5'-phosphoribosyl-5-amino-4-imidazolecarboxamide formyltransferase | 10-Formyltetrahydrofolate + AICAR ⇌ Tetrahydrofolate + FAICAR | cytosol | 2.1.2.3 | MAHDIM_08250 | -
rxn00832_c0: IMP 1,2-hydrolase (decyclizing) | H2O + IMP ⇌ FAICAR | cytosol | 3.5.4.10 | MAHDIM_08250 | -
rxn05114_c0: 5-amino-1-(5-phospho-D-ribosyl)imidazole:carbon-dioxide ligase (ADP-forming) | ATP + H2CO3 + AIR → Phosphate + H+ + ADP + 5-phosphoribosyl-5-carboxyaminoimidazole | cytosol | 6.3.4.18 | MAHDIM_08220 | -
rxn05115_c0: 5-carboxyamino-1-(5-phospho-D-ribosyl)imidazole carboxymutase | 5-phosphoribosyl-5-carboxyaminoimidazole ⇌ 5'-Phosphoribosyl-4-carboxy-5-aminoimidazole | cytosol | 5.4.99.18 | MAHDIM_08225 | -
rxn03147_c0: 1-(5-Phosphoribosyl)-5-amino-4-carboxyimidazole:L-aspartate ligase (ADP-forming) | ATP + L-Aspartate + 5'-Phosphoribosyl-4-carboxy-5-aminoimidazole → Phosphate + H+ + ADP + SAICAR | cytosol | 6.3.2.6 | MAHDIM_08330 | -
rxn05229_c0: NCAIR synthetase and NCAIR mutase | ATP + H2CO3 + AIR → Phosphate + H+ + ADP + 5'-Phosphoribosyl-4-carboxy-5-aminoimidazole | cytosol | 6.3.4.18 | MAHDIM_08220 | -
rxn10053_c0: phosphoribosylaminoimidazole carboxylase (ATP-dependent) | H2O + CO2 + ATP + AIR → Phosphate + 2 H+ + ADP + 5'-Phosphoribosyl-4-carboxy-5-aminoimidazole | cytosol | 6.3.4.18 | MAHDIM_08220 | -

Genes: MAHDIM_09255, MAHDIM_08250, MAHDIM_08330, MAHDIM_08220, MAHDIM_08225